SRR22360817_bin.7 (ParkinsonLab/Chicken_microbiome): TCA cycle I (prokaryotic)
Organism: an organism or community that the file does not name
8 reactions and 2 genes.

1. Isocitrate:NADP+ oxidoreductase (decarboxylating) (rxn00198_c0), EC 1.1.1.42
   NADP + Isocitrate => CO2 + NADPH + 2-Oxoglutarate  (cytosol)
   Genes: k141_79637_38_1126

2. acetyl-CoA:oxaloacetate C-acetyltransferase (thioester-hydrolysing) (rxn00256_c0), EC 2.3.3.3, 2.3.3.16, 2.3.3.1, 4.1.3.7
   H2O + Oxaloacetate + Acetyl-CoA => H+ + CoA + Citrate  (cytosol)
   Genes: k141_155967_123_1196

3. Isocitrate:NADP+ oxidoreductase (decarboxylating) (rxn01387_c0), EC 1.1.1.42
   NADP + Isocitrate <=> H+ + NADPH + Oxalosuccinate  (cytosol)
   Genes: k141_79637_38_1126

4. oxalosuccinate carboxy-lyase (2-oxoglutarate-forming) (rxn00199_c0), EC 1.1.1.42
   H+ + Oxalosuccinate => CO2 + 2-Oxoglutarate  (cytosol)
   Genes: k141_79637_38_1126

5. Isocitrate:NADP+ oxidoreductase (rxn15278_c0), EC 1.1.1.42
   NADP + D-threo-Isocitric acid <=> H+ + NADPH + Oxalosuccinate  (cytosol)
   Genes: k141_79637_38_1126

6. Isocitrate:NADP+ oxidoreductase (rxn15279_c0), EC 1.1.1.42
   NADP + D-erythro-Isocitric acid <=> H+ + NADPH + Oxalosuccinate  (cytosol)
   Genes: k141_79637_38_1126

7. Isocitrate:NADP+ oxidoreductase (decarboxylating) (rxn15022_c0), EC 1.1.1.42
   NADP + D-threo-Isocitric acid => CO2 + NADPH + 2-Oxoglutarate  (cytosol)
   Genes: k141_79637_38_1126

8. Isocitrate:NADP+ oxidoreductase (decarboxylating) (rxn15023_c0), EC 1.1.1.42
   NADP + D-erythro-Isocitric acid => CO2 + NADPH + 2-Oxoglutarate  (cytosol)
   Genes: k141_79637_38_1126

Genes: k141_79637_38_1126, k141_155967_123_1196